Phenylobacterium-zucineum (paromita98/RECONSTRUCTION-OF-GENOME-SCALE-METABOLIC-MODEL): dZTP biosynthesis
Organism: Phenylobacterium zucineum
31 reactions and 4 genes.

reaction | equation | compartment | EC | gene rule | PMID
rxn00076_c0: NAD+ phosphohydrolase | H2O + NAD → 2 H+ + AMP + Nicotinamide ribonucleotide | cytosol | 3.6.1.9, 3.6.1.19 | NC_011144_1_2481645_2481091 | -
rxn00107_c0: ATP:2'-deoxy-5-hydroxymethylcytidine-5'-diphosphate phosphotransferase | ATP + 2'-Deoxy-5-hydroxymethylcytidine-5'-diphosphate ⇌ ADP + 2'-Deoxy-5-hydroxymethylcytidine-5'-triphosphate | cytosol | 2.7.4.6 | NC_011144_1_2038278_2037862 | -
rxn00117_c0: ATP:UDP phosphotransferase | ATP + UDP ⇌ ADP + UTP | cytosol | 2.7.4.6 | NC_011144_1_2038278_2037862 | -
rxn00463_c0: Uridine triphosphate pyrophosphohydrolase | H2O + UTP → 2 H+ + PPi + UMP | cytosol | 3.6.1.9, 3.6.1.19 | NC_011144_1_2481645_2481091 | -
rxn00121_c0: FAD nucleotidohydrolase | H2O + FAD → 2 H+ + AMP + FMN | cytosol | 3.6.1.9, 3.6.1.19 | NC_011144_1_2481645_2481091 | -
rxn00212_c0: UDP-glucose glucophosphohydrolase | H2O + UDP-glucose → 2 H+ + UMP + Glucose-1-phosphate | cytosol | 3.6.1.9, 3.6.1.19 | NC_011144_1_2481645_2481091 | -
rxn00237_c0: ATP:GDP phosphotransferase | ATP + GDP ⇌ ADP + GTP | cytosol | 2.7.4.6 | NC_011144_1_2038278_2037862 | -
rxn00238_c0: ATP:nucleoside-diphosphate phosphotransferase | ATP + NDP ⇌ ADP + NTP | cytosol | 2.7.4.6 | NC_011144_1_2038278_2037862 | -
rxn00301_c0: GTP diphosphohydrolase (diphosphate-forming) | H2O + GTP → 2 H+ + PPi + GMP | cytosol | 3.6.1.9, 3.6.1.19 | NC_011144_1_2481645_2481091 | -
rxn00239_c0: ATP:GMP phosphotransferase | H+ + ATP + GMP ⇌ ADP + GDP | cytosol | 2.7.4.8 | NC_011144_1_1764538_1765170 | -
rxn00359_c0: 3'-phosphoadenylyl-sulfate sulfohydrolase | H2O + 3-phosphoadenylylsulfate → 2 H+ + Adenosine 3-5-bisphosphate + Sulfate | cytosol | 3.6.1.9, 3.6.1.19 | NC_011144_1_2481645_2481091 | -
rxn00409_c0: ATP:CDP phosphotransferase | ATP + CDP ⇌ ADP + CTP | cytosol | 2.7.4.6 | NC_011144_1_2038278_2037862 | -
rxn00515_c0: ATP:IDP phosphotransferase | ATP + IDP ⇌ ADP + ITP | cytosol | 2.7.4.6 | NC_011144_1_2038278_2037862 | -
rxn00514_c0: Inosine 5'-triphosphate pyrophosphohydrolase | H2O + ITP → 2 H+ + PPi + IMP | cytosol | 3.6.1.9, 3.6.1.19 | NC_011144_1_2481645_2481091 | -
rxn00800_c0: N6-(1,2-dicarboxyethyl)AMP AMP-lyase (fumarate-forming) | Adenylosuccinate ⇌ AMP + Fumarate | cytosol | 4.3.2.2 | NC_011144_1_1134761_1133478 | -
rxn03136_c0: 1-(5'-Phosphoribosyl)-5-amino-4-(N-succinocarboxamide)-imidazole AMP-lyase | SAICAR ⇌ H+ + Fumarate + AICAR | cytosol | 4.3.2.2 | NC_011144_1_1134761_1133478 | -
rxn00839_c0: ATP:dADP phosphotransferase | ATP + dADP ⇌ ADP + dATP | cytosol | 2.7.4.6 | NC_011144_1_2038278_2037862 | -
rxn01512_c0: ATP:dTDP phosphotransferase | ATP + dTDP ⇌ ADP + TTP | cytosol | 2.7.4.6 | NC_011144_1_2038278_2037862 | -
rxn01673_c0: ATP:dCDP phosphotransferase | ATP + dCDP ⇌ ADP + dCTP | cytosol | 2.7.4.6 | NC_011144_1_2038278_2037862 | -
rxn01678_c0: ATP:dUDP phosphotransferase | ATP + dUDP ⇌ ADP + dUTP | cytosol | 2.7.4.6 | NC_011144_1_2038278_2037862 | -
rxn01519_c0: dUTP nucleotidohydrolase | H2O + dUTP → 2 H+ + PPi + dUMP | cytosol | 3.6.1.9, 3.6.1.19 | NC_011144_1_2481645_2481091 | -
rxn01962_c0: XTP pyrophosphohydrolase | H2O + XTP → 2 H+ + PPi + XMP | cytosol | 3.6.1.9, 3.6.1.19 | NC_011144_1_2481645_2481091 | -
rxn02154_c0: Deamino-NAD+ nucleotidohydrolase | H2O + Deamido-NAD → 2 H+ + AMP + Nicotinate ribonucleotide | cytosol | 3.6.1.9, 3.6.1.19 | NC_011144_1_2481645_2481091 | -
rxn02176_c0: Dephospho-CoA nucleotidohydrolase | H2O + Dephospho-CoA → 2 H+ + AMP + Phosphopantetheine | cytosol | 3.6.1.9, 3.6.1.19 | NC_011144_1_2481645_2481091 | -
rxn02517_c0: ATP:dIDP phosphotransferase | ATP + dIDP ⇌ ADP + dITP | cytosol | 2.7.4.6 | NC_011144_1_2038278_2037862 | -
rxn02518_c0: 2'-Deoxyinosine-5'-triphosphate pyrophosphohydrolase | H2O + dITP → 2 H+ + PPi + dIMP | cytosol | 3.6.1.9, 3.6.1.19 | NC_011144_1_2481645_2481091 | -
rxn05763_c0: Dinucleotide nucleotidohydrolase | H2O + Dinucleotide → 2 Mononucleotide | cytosol | 3.6.1.9, 3.6.1.19 | NC_011144_1_2481645_2481091 | -
rxn11771_c0: inosine triphosphate pyrophosphatase | H2O + 6-Thioinosine-5'-triphosphate → H+ + PPi + 6-Thioinosine 5'-monophosphate | cytosol | 3.6.1.9, 3.6.1.19 | NC_011144_1_2481645_2481091 | -
rxn01351_c0: 2'-Deoxyguanosine 5'-triphosphate diphosphohydrolase | H2O + dGTP → 2 H+ + PPi + dGMP | cytosol | 3.6.1.9, 3.6.1.19 | NC_011144_1_2481645_2481091 | -
rxn01509_c0: ATP:(d)GMP phosphotransferase | H+ + ATP + dGMP ⇌ ADP + dGDP | cytosol | 2.7.4.8 | NC_011144_1_1764538_1765170 | -
rxn01353_c0: ATP:dGDP phosphotransferase | ATP + dGDP ⇌ ADP + dGTP | cytosol | 2.7.4.6 | NC_011144_1_2038278_2037862 | -